modelGb1_bin20 (Angione-Lab/XTREAM-WP2-metabolic-modelling): Tyrosine, Tryptophan, and Phenylalanine Metabolism
Organism: an organism or community that the file does not name
16 reactions and 9 genes.
The model file names no subsystems; reactions are grouped by the subsystem or pathway that their identifiers have in BiGG, VMH, KEGG or MetaCyc, so a group may be only a fragment of its pathway.

1. Anthranilate synthase (ANS), EC 4.1.3.27
   Chorismate + L-Glutamine -> Anthranilate + L-Glutamate + H+ + Pyruvate  (cytosol)
   Genes: NODE_129709_length_1351_cov_25_646605
   Rhea 21732, 21733; KEGG R00986; MetaNetX MNXR95843

2. Anthranilate phosphoribosyltransferase (ANPRT), EC 2.4.2.18
   Anthranilate + 5-Phospho-alpha-D-ribose 1-diphosphate -> Diphosphate + N-(5-Phospho-D-ribosyl)anthranilate  (cytosol)
   Genes: NODE_49797_length_2461_cov_28_660017
   Rhea 11768, 11769; KEGG R01073; MetaNetX MNXR95842

3. Phosphoribosylanthranilate isomerase (irreversible) (PRAIi), EC 5.3.1.24
   N-(5-Phospho-D-ribosyl)anthranilate -> 1-(2-Carboxyphenylamino)-1-deoxy-D-ribulose 5-phosphate  (cytosol)
   Rhea 21540, 21541; KEGG R03509; MetaNetX MNXR103156

4. Indole-3-glycerol-phosphate synthase (IGPS), EC 4.1.1.48
   1-(2-Carboxyphenylamino)-1-deoxy-D-ribulose 5-phosphate + H+ -> C'-(3-Indolyl)-glycerol 3-phosphate + CO2 + H2O  (cytosol)
   Rhea 23476, 23477; KEGG R03508; MetaNetX MNXR100814

5. Tryptophan synthase (indoleglycerol phosphate) (TRPS1), EC 4.2.1.20
   C'-(3-Indolyl)-glycerol 3-phosphate + L-Serine -> Glyceraldehyde 3-phosphate + H2O + L-Tryptophan  (cytosol)
   Genes: NODE_114481_length_1466_cov_28_902197
   Rhea 10532, 10533; KEGG R02722; MetaNetX MNXR104343

6. Tryptophan synthase (indoleglycerol phosphate) (TRPS3), EC 4.1.2.8, 4.2.1.20
   C'-(3-Indolyl)-glycerol 3-phosphate -> Glyceraldehyde 3-phosphate + Indole  (cytosol)
   Genes: NODE_114481_length_1466_cov_28_902197
   Rhea 14081, 14082; KEGG R02340; MetaNetX MNXR99889

7. Tryptophan synthase (indole) (TRPS2), EC 4.2.1.122, 4.2.1.20
   Indole + L-Serine -> H2O + L-Tryptophan  (cytosol)
   Genes: NODE_114481_length_1466_cov_28_902197
   Rhea 26434, 26435; KEGG R00674; MetaNetX MNXR104946

8. Phenylalanine transaminase (PHETA1), EC 2.6.1.1, 2.6.1.5, 2.6.1.57, 2.6.1.9
   2-Oxoglutarate + L-Phenylalanine <-> L-Glutamate + Phenylpyruvate  (cytosol)
   Genes: NODE_177527_length_1096_cov_34_141210
   Rhea 25152, 25153; KEGG R00694; MetaNetX MNXR126234

9. Tyrosine transaminase (TYRTA), EC 2.6.1.1, 2.6.1.5, 2.6.1.57, 2.6.1.9
   2-Oxoglutarate + L-Tyrosine <-> 3-(4-Hydroxyphenyl)pyruvate + L-Glutamate  (cytosol)
   Genes: NODE_177527_length_1096_cov_34_141210
   Rhea 15093, 15094; KEGG R00734; MetaNetX MNXR105000

10. Chorismate mutase (CHORM), EC 5.4.99.5
   Chorismate -> Prephenate  (cytosol)
   Genes: NODE_62882_length_2135_cov_34_279327
   Rhea 13897, 13898; KEGG R01715; MetaNetX MNXR96708

11. Prephenate dehydrogenase  NADP (PPND2), EC 1.3.1.13
   Nicotinamide adenine dinucleotide phosphate + Prephenate -> 3-(4-Hydroxyphenyl)pyruvate + CO2 + Nicotinamide adenine dinucleotide phosphate - reduced  (cytosol)
   Rhea 21640, 21641; KEGG R01730; MetaNetX MNXR103122

12. 3-deoxy-D-arabino-heptulosonate 7-phosphate synthetase (DDPA), EC 2.5.1.54
   D-Erythrose 4-phosphate + H2O + Phosphoenolpyruvate -> 2-Dehydro-3-deoxy-D-arabino-heptonate 7-phosphate + Phosphate  (cytosol)
   Genes: NODE_62882_length_2135_cov_34_279327
   Rhea 14717, 14718; KEGG R01826; MetaNetX MNXR97218

13. 3-dehydroquinate dehydratase, irreversible (DHQTi), EC 4.2.1.10
   3-Dehydroquinate -> 3-Dehydroshikimate + H2O  (cytosol)
   Genes: NODE_29212_length_3376_cov_28_793135
   Rhea 21096, 21097; KEGG R03084; MetaNetX MNXR97449

14. Shikimate dehydrogenase (SHK3Dr), EC 1.1.1.25, 1.1.1.282
   3-Dehydroshikimate + H+ + Nicotinamide adenine dinucleotide phosphate - reduced <-> Nicotinamide adenine dinucleotide phosphate + Shikimate  (cytosol)
   Genes: NODE_148604_length_1236_cov_26_975445
   Rhea 17737, 17738; KEGG R02413; MetaNetX MNXR104378

15. Indole 3 pyruvate decarboxylase (INDPYRD), EC 4.1.1.43, 4.1.1.74
   H+ + Indolepyruvate <-> CO2 + Indole 3 acetaldehyde  (cytosol)
   Genes: NODE_83435_length_1795_cov_27_768966
   Rhea 18017, 18018; KEGG R01974; MetaNetX MNXR100837

16. 3-phosphoshikimate 1-carboxyvinyltransferase (PSCVT), EC 2.5.1.19
   Phosphoenolpyruvate + Shikimate 5-phosphate <-> 5-O-(1-Carboxyvinyl)-3-phosphoshikimate + Phosphate  (cytosol)
   Genes: NODE_9670_length_6314_cov_31_693881
   Rhea 21256, 21257; KEGG R03460; MetaNetX MNXR103226